Drug metabolism in Helicobacter pylori UM018
Subsystem of AGORA2 Helicobacter pylori UM018, a genome-scale metabolic model of Helicobacter pylori UM018, version 2.01. It holds 4 reactions and 1 gene.
Reactions are grouped by the subsystem they have in other AGORA2 strains.

reaction | equation | compartment | EC | gene rule | PMID
Chloramphenicol Microbiota nitroreduction | Chloramphenicol + H+ + NADPH <-> H2O + NADP+ + Nitrosochloramphenicol | cytoplasm | - | 1287061.3.479.peg | -
Cytochrome Cbb3 oxidase (Ubiquinol), periplasmatic | 4 H+ [cytoplasm] + 0.5 O2 [cytoplasm] + Ubiquinol-8 [cytoplasm] -> H2O [cytoplasm] + 4 H+ [periplasm] + Ubiquinone-8 [cytoplasm] | several | - | - | -
Clonazepam Microbiota nitroreduction | Clonazepam + 3 H+ + 3 NADPH <-> 7-Aminoclonazepam + 2 H2O + 3 NADP+ | cytoplasm | - | 1287061.3.479.peg | -
Nitrazepam Microbiota nitroreduction | 3 H+ + 3 NADPH + Nitrazepam, Benzalin, Neozepam <-> 7-Amino Nitrozepam + 2 H2O + 3 NADP+ | cytoplasm | - | 1287061.3.479.peg | -